One subsystem of Path2Models BMID000000141125, a genome-scale metabolic model of Haliscomenobacter hydrossis (strain ATCC 27775 / DSM 1100 / LMG 10767 / O): 2 reactions and 2 genes.
The model assigns no subsystems; reactions are grouped by the KEGG pathway of their KEGG reaction, so a group may be only a fragment of its pathway. Arrows are two-way because the pipeline did not curate directions.

1. (N-Acetylneuraminyl)-galactosylglucosylceramide N-acetylgalactosaminyltransferase, EC 2.4.1.165, 2.4.1.92
   H(+) + UDP + beta-D-GalNAc-(1->4)-[alpha-Neu5Ac-(2->3)]-beta-D-Gal-(1->4)-beta-D-Glc-(1<->1')-Cer <=> UDP-N-acetyl-alpha-D-galactosamine + alpha-N-acetylneuraminyl-(2->3)-alpha-D-galactosyl-(1->4)-beta-D-glucosyl-(1<->1)-ceramide  (intracellular)
   Genes: Halhy_5983 or Halhy_6546
   KEGG R04584, R04615

2. N-Acetyl-D-galactosaminyl-(N-acetylneuraminyl)-D-galactosyl-D- glucosylceramide N-acetylhexosaminohydrolase, EC 3.2.1.52
   H2O + beta-D-GalNAc-(1->4)-[alpha-Neu5Ac-(2->3)]-beta-D-Gal-(1->4)-beta-D-Glc-(1<->1')-Cer <=> N-acetyl-D-galactosamine + alpha-N-acetylneuraminyl-(2->3)-alpha-D-galactosyl-(1->4)-beta-D-glucosyl-(1<->1)-ceramide  (intracellular)
   Genes: Halhy_5983 or Halhy_6546
   KEGG R04586, R06004

Genes: Halhy_5983, Halhy_6546

Subsystem: Glycosphingolipid biosynthesis - ganglio series